Methane metabolism in Helicobacter pylori Hp P 25
Subsystem of AGORA2 Helicobacter pylori Hp P 25, a genome-scale metabolic model of Helicobacter pylori Hp P 25, version 2.01. It holds 3 reactions and 2 genes.
Reactions are grouped by the subsystem they have in other AGORA2 strains.

reaction | equation | compartment | EC | gene rule | PMID
alpha,beta-Dihydroxyethyl-TPP:formaldehyde glycolaldehydetransferase | alpha,beta-Dihydroxyethyl-ThDP + formaldehyde <=> glycerone + H+ + Thiamine diphosphate | cytoplasm | - | WP_001901949.1 | -
D-Xylulose-5-phosphate:formaldehyde glycolaldehydetransferase | formaldehyde + D-xylulose 5-phosphate(2-) <=> glycerone + Glyceraldehyde 3-phosphate | cytoplasm | - | WP_001901949.1 | -
5,10-Methylenetetrahydromethanopterin: NADP+ Oxidoreductase | 5,10-Methylenetetrahydromethanopterin + NADP+ <=> 5,10-Methenyl-5,6,7,8-tetrahydromethanopterin + NADPH | cytoplasm | - | WP_001169423.1 | -